One subsystem of AGORA2 Escherichia coli P0302293 7, a genome-scale metabolic model of Escherichia coli P0302293 7, version 2.01: 3 reactions and 6 genes.

- 2 H+ + 2 superoxide → Hydrogen peroxide + O2 in the cytosol. Superoxide Dismutase (EC 1.15.1.1), encoded by ECP03022937_RS21815 or ECP03022937_RS25015 or ECP03022937_RS25065.
- Hydrogen peroxide + Reduced thioredoxin → 2 H2O + Oxidized thioredoxin in the cytosol. hydrogen peroxide reductase (thioredoxin) (EC 1.11.1.7), encoded by ECP03022937_RS21120.
- 2 Hydrogen peroxide → 2 H2O + O2 in the cytosol. Hydrogen-Peroxide:Hydrogen-Peroxide Oxidoreductase Ec:1.11.1.6, encoded by ECP03022937_RS22025 or ECP03022937_RS09575.

Subsystem: ROS detoxification